Lysine degradation - Vibrio sp. B1Z05
KEGG pathway viq00310
Organism: Vibrio sp. B1Z05 (Prokaryotes > Bacteria > other Gammaproteobacteria > Vibrio)
The steps and any description are KEGG's general ones. This genome's genes are matched to them by orthology.
Only part of this genome's gene assignments is listed here.
Class: Metabolism > Amino acid metabolism

## Reactions
[Dihydrolipoyllysine-residue succinyltransferase] S-glutaryldihydrolipoyllysine => Glutaryl-CoA. Glutaryl-CoA + Enzyme N6-(dihydrolipoyl)lysine <=> CoA + [Dihydrolipoyllysine-residue succinyltransferase] S-glutaryldihydrolipoyllysine (R02571, EC 2.3.1.61). Catalysed by 2-oxoglutarate dehydrogenase E2 component (dihydrolipoamide succinyltransferase): odhB (QV280_08940).
Enzyme N6-(dihydrolipoyl)lysine => Enzyme N6-(lipoyl)lysine. Enzyme N6-(dihydrolipoyl)lysine + NAD+ <=> Enzyme N6-(lipoyl)lysine + NADH + H+ (R07618, EC 1.8.1.4). Catalysed by dihydrolipoyl dehydrogenase: lpdA (QV280_10345).
